Pyruvate metabolism in an organism or community that the file does not name
Subsystem of 100_or_mb1_mdr_rdr_dp_mb2_lib_bz_fix (JorgeAEP/JorgeEspejel_MasterThesis), a genome-scale metabolic model of an organism or community that the file does not name. It holds 11 reactions and 8 genes.
The model file names no subsystems; reactions are grouped by the subsystem or pathway that their identifiers have in BiGG, VMH, KEGG or MetaCyc, so a group may be only a fragment of its pathway.

- Acetate + ATP <=> Diphosphate + Acetyl-adenylate in the cytosol. AADb, encoded by DNMBOK_03077.
- CoA + Acetyl-adenylate <=> Acetyl-CoA + AMP in the cytosol. AADa, encoded by DNMBOK_03077.
- Acetyl-CoA + Phosphate <=> Acetyl phosphate + CoA in the cytosol. Phosphotransacetylase (EC 2.3.1.8), encoded by DNMBOK_02316. Rhea 19521, 19522; KEGG R00230; MetaNetX MNXR103319.
- Acetate + ATP <=> Acetyl phosphate + ADP in the cytosol. Acetate kinase (EC 2.7.2.1, 2.7.2.15), encoded by DNMBOK_02317. Rhea 11352, 11353; KEGG R00315; MetaNetX MNXR95269.
- Acetate + ATP + CoA => Acetyl-CoA + AMP + Diphosphate in the cytosol. Acetyl-CoA synthetase (EC 6.2.1.1), encoded by DNMBOK_03077. Rhea 23176, 23177; KEGG R00235; MetaNetX MNXR95413.
- FAD + L-Malate => FADH2 + Oxaloacetate in the cytosol. (S)-Malate:(acceptor) oxidoreductase (EC 1.1.5.4), encoded by DNMBOK_02195. Rhea 31291, 31292; KEGG R01257; MetaNetX MNXR97508.
- Reduced glutathione + D-Lactaldehyde + NAD+ <=> H+ + (R)-S-Lactoylglutathione + NADH in the cytosol. D-Lactaldehyde NAD+ oxidoreductase (glutathione-formylating), no gene assigned. KEGG R03082; MetaNetX MNXR101009.
- D-Lactate + NAD+ <=> H+ + NADH + Pyruvate in the cytosol. D-lactate dehydrogenase (EC 1.1.1.28), encoded by DNMBOK_01531. Rhea 16369, 16370; KEGG R00704; MetaNetX MNXR101037.
- H+ + Pyruvate => Acetaldehyde + CO2 in the cytosol. Pyruvate decarboxylase (EC 4.1.1.1), encoded by DNMBOK_02722. Rhea 45484, 45485; KEGG R00224; MetaNetX MNXR103379.
- ATP [cytosol] + H2O [cytosol] + Sodium [cytosol] => ADP [cytosol] + H+ [cytosol] + Sodium [extracellular space] + Phosphate [cytosol]. Sodium transport out via ABC system (EC 3.6.3.15, 3.6.3.7), encoded by DNMBOK_04294. Rhea 14633, 14634; MetaNetX MNXR101802.
- H2O + Methylglyoxal + NAD+ => 2 H+ + NADH + Pyruvate in the cytosol. PANO, encoded by DNMBOK_04177.

Genes: DNMBOK_03077, DNMBOK_02317, DNMBOK_02195, DNMBOK_01531, DNMBOK_04294, DNMBOK_04177, DNMBOK_02316, DNMBOK_02722